KBase model GCF_000013365.1: Alanine, aspartate and glutamate metabolism
Organism: Rhodopseudomonas palustris HaA2
11 reactions and 23 genes.
The model file names no subsystems; reactions are grouped by the subsystem or pathway that their identifiers have in BiGG, VMH, KEGG or MetaCyc, so a group may be only a fragment of its pathway.

1. L-Aspartic acid:oxygen oxidoreductase (deaminating), EC 1.4.3.16, 1.4.3.2
   H2O + O2 + L-Aspartate => NH3 + H2O2 + Oxaloacetate  (cytosol)
   Genes: RPB_RS05595

2. L-Aspartate:2-oxoglutarate aminotransferase, EC 2.6.1.1
   2-Oxoglutarate + L-Aspartate <=> L-Glutamate + Oxaloacetate  (cytosol)
   Genes: RPB_RS07520 and RPB_RS00680 and RPB_RS06545 and RPB_RS14965

3. L-glutamine:D-fructose-6-phosphate isomerase (deaminating), EC 2.6.1.16
   L-Glutamine + D-fructose-6-phosphate <=> L-Glutamate + D-Glucosamine phosphate  (cytosol)
   Genes: RPB_RS14375

4. (S)-1-pyrroline-5-carboxylate:NAD+ oxidoreductase, EC 1.5.1.12
   2 H2O + NAD + 1-Pyrroline-5-carboxylate <=> NADH + L-Glutamate + H+  (cytosol)
   Genes: RPB_RS19900

5. 4-Aminobutanoate:2-oxoglutarate aminotransferase, EC 2.6.1.19
   2-Oxoglutarate + GABA <=> L-Glutamate + 4-Oxobutanoate  (cytosol)
   Genes: RPB_RS15815

6. L-Glutamate:ammonia ligase (ADP-forming), EC 6.3.1.2
   ATP + NH3 + L-Glutamate => ADP + Phosphate + L-Glutamine + H+  (cytosol)
   Genes: (RPB_RS12880 and RPB_RS05735) or RPB_RS07075

7. L-aspartate:L-glutamine amido-ligase (AMP-forming), EC 6.3.5.4
   H2O + ATP + L-Aspartate + L-Glutamine => PPi + AMP + L-Glutamate + 2 H+ + L-Asparagine  (cytosol)
   Genes: RPB_RS10380 and RPB_RS07760 and RPB_RS07795

8. L-Glutamate:NADP+ oxidoreductase (transaminating), EC 1.4.1.13
   NADP + 2 L-Glutamate <=> NADPH + 2-Oxoglutarate + L-Glutamine + H+  (cytosol)
   Genes: RPB_RS22810 and RPB_RS05740 and RPB_RS22805 and RPB_RS04320 and RPB_RS09605

9. L-Glutamine amidohydrolase, EC 3.5.1.2, 3.5.1.38, 6.3.5.4
   H2O + L-Glutamine => NH3 + L-Glutamate  (cytosol)
   Genes: RPB_RS07070 or RPB_RS17055

10. L-Citrulline:L-aspartate ligase (AMP-forming), EC 6.3.4.5
   ATP + L-Aspartate + Citrulline <=> PPi + AMP + 2 H+ + L-Argininosuccinate  (cytosol)
   Genes: RPB_RS00450

11. 2-(Nomega-L-arginino)succinate arginine-lyase (fumarate-forming), EC 4.3.2.1
   L-Argininosuccinate <=> L-Arginine + Fumarate  (cytosol)
   Genes: RPB_RS04205

Genes: RPB_RS05595, RPB_RS10380, RPB_RS07760, RPB_RS07795, RPB_RS04205, RPB_RS14375, RPB_RS19900, RPB_RS15815, RPB_RS12880, RPB_RS05735, RPB_RS07075, RPB_RS07070, RPB_RS17055, RPB_RS07520, RPB_RS00680, RPB_RS06545, RPB_RS14965, RPB_RS00450, RPB_RS22810, RPB_RS05740, RPB_RS22805, RPB_RS04320, RPB_RS09605